Biosynthesis of cofactors - Mannheimia haemolytica USDA-ARS-USMARC-185
KEGG pathway mht01240
Organism: Mannheimia haemolytica USDA-ARS-USMARC-185 (Prokaryotes > Bacteria > other Gammaproteobacteria > Mannheimia)
Derived from the reference map by orthology, which does not show that the pathway is active here.
Only part of this genome's gene assignments is listed here.
Class: Pathway map

[Heme biosynthesis, plants and bacteria, glutamate => heme (module M00121, complete in this genome)]
1. L-Glutamate => L-Glutamyl-tRNA(Glu). tRNA(Glu) + L-Glutamate + ATP <=> L-Glutamyl-tRNA(Glu) + Diphosphate + AMP (R05578, EC 6.1.1.17). Catalysed by glutamyl-tRNA synthetase: D648_21270.
2. L-Glutamyl-tRNA(Glu) => (S)-4-Amino-5-oxopentanoate. L-Glutamyl-tRNA(Glu) + NADPH + H+ <=> (S)-4-Amino-5-oxopentanoate + tRNA(Glu) + NADP+ (R04109, EC 1.2.1.70). Catalysed by glutamyl-tRNA reductase: D648_8540.
3. (S)-4-Amino-5-oxopentanoate => 5-Aminolevulinate. 5-Aminolevulinate <=> (S)-4-Amino-5-oxopentanoate (R02272, EC 5.4.3.8). Catalysed by glutamate-1-semialdehyde 2,1-aminomutase: hemL (D648_23710).
4. 5-Aminolevulinate => Porphobilinogen. 2 5-Aminolevulinate <=> Porphobilinogen + 2 H2O (R00036, EC 4.2.1.24). Catalysed by porphobilinogen synthase: D648_22300.
5. Porphobilinogen => Hydroxymethylbilane. 4 Porphobilinogen + H2O <=> Hydroxymethylbilane + 4 Ammonia (R00084, EC 2.5.1.61). Catalysed by hydroxymethylbilane synthase: D648_17610.
6. Hydroxymethylbilane => Uroporphyrinogen III. Hydroxymethylbilane <=> Uroporphyrinogen III + H2O (R03165, EC 4.2.1.75). Catalysed by uroporphyrinogen-III synthase: D648_17600.
7. Uroporphyrinogen III => Coproporphyrinogen III. Uroporphyrinogen III <=> Coproporphyrinogen III + 4 CO2 (R03197, EC 4.1.1.37). Catalysed by uroporphyrinogen decarboxylase: D648_20960.
8. Coproporphyrinogen III => Protoporphyrinogen IX. Coproporphyrinogen III + 2 S-Adenosyl-L-methionine <=> Protoporphyrinogen IX + 2 CO2 + 2 L-Methionine + 2 5'-Deoxyadenosine (R06895, EC 1.3.98.3). Catalysed by oxygen-independent coproporphyrinogen III oxidase: hemN (D648_15930).
9. Protoporphyrinogen IX => Protoporphyrin. Protoporphyrinogen IX + 3 Quinone <=> Protoporphyrin + 3 Hydroquinone (R09489, EC 1.3.5.3). Catalysed by menaquinone-dependent protoporphyrinogen oxidase: D648_24830.
10. Protoporphyrin => Heme. Protoporphyrin + Fe2+ <=> Heme + 2 H+ (R00310, EC 4.98.1.1). Catalysed by protoporphyrin/coproporphyrin ferrochelatase: D648_4240.

[Pimeloyl-ACP biosynthesis, BioC-BioH pathway, malonyl-ACP => pimeloyl-ACP (module M00572, complete in this genome)]
1. Malonyl-[acyl-carrier protein] => Malonyl-[acp] methyl ester. S-Adenosyl-L-methionine + Malonyl-[acyl-carrier protein] <=> S-Adenosyl-L-homocysteine + Malonyl-[acp] methyl ester (R09543, EC 2.1.1.197). Catalysed by malonyl-CoA O-methyltransferase: bioC (D648_9100).
2. Malonyl-[acp] methyl ester => 3-Ketoglutaryl-[acp] methyl ester. Malonyl-[acp] methyl ester + Malonyl-[acyl-carrier protein] <=> 3-Ketoglutaryl-[acp] methyl ester + CO2 + Acyl-carrier protein (R10115, EC 2.3.1.179, 2.3.1.41). Catalysed by 3-oxoacyl-[acyl-carrier-protein] synthase I: D648_19290; 3-oxoacyl-[acyl-carrier-protein] synthase II: D648_23990.
3. 3-Ketoglutaryl-[acp] methyl ester => 3-Hydroxyglutaryl-[acp] methyl ester. 3-Ketoglutaryl-[acp] methyl ester + NADPH + H+ <=> 3-Hydroxyglutaryl-[acp] methyl ester + NADP+ (R10116, EC 1.1.1.100). Catalysed by 3-oxoacyl-[acyl-carrier protein] reductase: fabG (D648_22610), D648_24000.
4. 3-Hydroxyglutaryl-[acp] methyl ester => Enoylglutaryl-[acp] methyl ester. 3-Hydroxyglutaryl-[acp] methyl ester <=> Enoylglutaryl-[acp] methyl ester + H2O (R10117, EC 4.2.1.59). Catalysed by 3-hydroxyacyl-[acyl-carrier-protein] dehydratase: fabZ (D648_10030).
5. Enoylglutaryl-[acp] methyl ester => Glutaryl-[acp] methyl ester. Enoylglutaryl-[acp] methyl ester + NADPH + H+ <=> Glutaryl-[acp] methyl ester + NADP+ (R10118, EC 1.3.1.10). Catalysed by enoyl-[acyl-carrier protein] reductase I: D648_14300.
6. Glutaryl-[acp] methyl ester => 3-Ketopimeloyl-[acp] methyl ester. Glutaryl-[acp] methyl ester + Malonyl-[acyl-carrier protein] <=> 3-Ketopimeloyl-[acp] methyl ester + CO2 + Acyl-carrier protein (R10119, EC 2.3.1.179, 2.3.1.41). Catalysed by 3-oxoacyl-[acyl-carrier-protein] synthase I: D648_19290; 3-oxoacyl-[acyl-carrier-protein] synthase II: D648_23990.
7. 3-Ketopimeloyl-[acp] methyl ester => 3-Hydroxypimeloyl-[acp] methyl ester. 3-Ketopimeloyl-[acp] methyl ester + NADPH + H+ <=> 3-Hydroxypimeloyl-[acp] methyl ester + NADP+ (R10120, EC 1.1.1.100). Catalysed by 3-oxoacyl-[acyl-carrier protein] reductase: fabG, D648_24000.
8. 3-Hydroxypimeloyl-[acp] methyl ester => Enoylpimeloyl-[acp] methyl ester. 3-Hydroxypimeloyl-[acp] methyl ester <=> Enoylpimeloyl-[acp] methyl ester + H2O (R10121, EC 4.2.1.59). Catalysed by 3-hydroxyacyl-[acyl-carrier-protein] dehydratase: fabZ.
9. Enoylpimeloyl-[acp] methyl ester => Pimeloyl-[acyl-carrier protein] methyl ester. Enoylpimeloyl-[acp] methyl ester + NADPH + H+ <=> Pimeloyl-[acyl-carrier protein] methyl ester + NADP+ (R10122, EC 1.3.1.10). Catalysed by enoyl-[acyl-carrier protein] reductase I: D648_14300.
10. Pimeloyl-[acyl-carrier protein] methyl ester => Pimeloyl-[acyl-carrier protein]. Pimeloyl-[acyl-carrier protein] methyl ester + H2O <=> Pimeloyl-[acyl-carrier protein] + Methanol (R09725, EC 3.1.1.85). Catalysed by pimeloyl-[acyl-carrier protein] methyl ester esterase: D648_9110.

[Menaquinone biosynthesis, chorismate (+ polyprenyl-PP) => menaquinol (module M00116, complete in this genome)]
1. Chorismate <=> Isochorismate (R01717, EC 5.4.4.2). Catalysed by menaquinone-specific isochorismate synthase: D648_18210.
2. Isochorismate => 2-Succinyl-5-enolpyruvyl-6-hydroxy-3-cyclohexene-1-carboxylate. Isochorismate + 2-Oxoglutarate <=> 2-Succinyl-5-enolpyruvyl-6-hydroxy-3-cyclohexene-1-carboxylate + CO2 (R08165, EC 2.2.1.9). Catalysed by 2-succinyl-5-enolpyruvyl-6-hydroxy-3-cyclohexene-1-carboxylate synthase: D648_2930.
3. 2-Succinyl-5-enolpyruvyl-6-hydroxy-3-cyclohexene-1-carboxylate => (1R,6R)-6-Hydroxy-2-succinylcyclohexa-2,4-diene-1-carboxylate. 2-Succinyl-5-enolpyruvyl-6-hydroxy-3-cyclohexene-1-carboxylate <=> (1R,6R)-6-Hydroxy-2-succinylcyclohexa-2,4-diene-1-carboxylate + Pyruvate (R08166, EC 4.2.99.20). Catalysed by 2-succinyl-6-hydroxy-2,4-cyclohexadiene-1-carboxylate synthase: D648_2920.
4. (1R,6R)-6-Hydroxy-2-succinylcyclohexa-2,4-diene-1-carboxylate => 2-Succinylbenzoate. 2-Succinylbenzoate + H2O <=> (1R,6R)-6-Hydroxy-2-succinylcyclohexa-2,4-diene-1-carboxylate (R04031, EC 4.2.1.113). Catalysed by o-succinylbenzoate synthase: D648_7820.
5. 2-Succinylbenzoate => 2-Succinylbenzoyl-CoA. ATP + 2-Succinylbenzoate + CoA <=> AMP + Diphosphate + 2-Succinylbenzoyl-CoA (R04030, EC 6.2.1.26). Catalysed by o-succinylbenzoate---CoA ligase: D648_10450.
6. 2-Succinylbenzoyl-CoA => 1,4-Dihydroxy-2-naphthoyl-CoA. 2-Succinylbenzoyl-CoA <=> 1,4-Dihydroxy-2-naphthoyl-CoA + H2O (R07263, EC 4.1.3.36). Catalysed by naphthoate synthase: D648_22410.
7. 1,4-Dihydroxy-2-naphthoyl-CoA => 1,4-Dihydroxy-2-naphthoate. 1,4-Dihydroxy-2-naphthoyl-CoA + H2O <=> 1,4-Dihydroxy-2-naphthoate + CoA (R07262, EC 3.1.2.28). Catalysed by 1,4-dihydroxy-2-naphthoyl-CoA hydrolase: D648_24230.
8. 1,4-Dihydroxy-2-naphthoate + all-trans-Polyprenyl diphosphate => Demethylmenaquinol. all-trans-Polyprenyl diphosphate + 1,4-Dihydroxy-2-naphthoate <=> Demethylmenaquinol + Diphosphate + CO2 (R10757, EC 2.5.1.74). Catalysed by 1,4-dihydroxy-2-naphthoate polyprenyltransferase: D648_4450.
9. Demethylmenaquinol => Menaquinol. Demethylmenaquinol + S-Adenosyl-L-methionine <=> Menaquinol + S-Adenosyl-L-homocysteine (R09736, EC 2.1.1.163). Catalysed by demethylmenaquinone methyltransferase / 2-methoxy-6-polyprenyl-1,4-benzoquinol methylase: D648_22370.

[Ubiquinone biosynthesis, prokaryotes, chorismate (+ polyprenyl-PP) => ubiquinol (module M00117, complete in this genome)]
1. Chorismate <=> 4-Hydroxybenzoate. 4-Hydroxybenzoate + Pyruvate <=> Chorismate (R01302, EC 4.1.3.40). Catalysed by chorismate lyase: D648_25280.
2. 4-Hydroxybenzoate + all-trans-Polyprenyl diphosphate => 4-Hydroxy-3-polyprenylbenzoate. all-trans-Polyprenyl diphosphate + 4-Hydroxybenzoate <=> 4-Hydroxy-3-polyprenylbenzoate + Diphosphate (R05000, EC 2.5.1.39). Catalysed by 4-hydroxybenzoate polyprenyltransferase: ubiA (D648_15410).
3. 4-Hydroxy-3-polyprenylbenzoate => 2-Polyprenylphenol. 2-Polyprenylphenol + CO2 <=> 4-Hydroxy-3-polyprenylbenzoate (R04985, EC 4.1.1.98). Catalysed by 4-hydroxy-3-polyprenylbenzoate decarboxylase: D648_21050; flavin prenyltransferase: D648_12130.
4. 2-Polyprenylphenol => 2-Polyprenyl-6-hydroxyphenol. 2-Polyprenylphenol + NADPH + H+ + Oxygen <=> 2-Polyprenyl-6-hydroxyphenol + NADP+ + H2O (R08768, EC 1.14.13.240). Catalysed by 2-polyprenylphenol 6-hydroxylase: D648_19570.
5. 2-Polyprenyl-6-hydroxyphenol => 2-Polyprenyl-6-methoxyphenol. 2-Polyprenyl-6-hydroxyphenol + S-Adenosyl-L-methionine <=> 2-Polyprenyl-6-methoxyphenol + S-Adenosyl-L-homocysteine (R08769, EC 2.1.1.222). Catalysed by 2-polyprenyl-6-hydroxyphenyl methylase / 3-demethylubiquinone-9 3-methyltransferase: D648_6910.
6. 2-Polyprenyl-6-methoxyphenol => 2-Methoxy-6-all-trans-polyprenyl-1,4-benzoquinol. 2-Polyprenyl-6-methoxyphenol + Oxygen <=> 2-Methoxy-6-all-trans-polyprenyl-1,4-benzoquinol + H2O (R12658, EC 1.14.13.-). Catalysed by 2-octaprenyl-6-methoxyphenol hydroxylase: D648_7330.
7. 2-Methoxy-6-all-trans-polyprenyl-1,4-benzoquinol => 5-Methoxy-2-methyl-3-(all-trans-polyprenyl)benzene-1,4-diol. S-Adenosyl-L-methionine + 2-Methoxy-6-all-trans-polyprenyl-1,4-benzoquinol <=> S-Adenosyl-L-homocysteine + 5-Methoxy-2-methyl-3-(all-trans-polyprenyl)benzene-1,4-diol (R09737, EC 2.1.1.201). Catalysed by demethylmenaquinone methyltransferase / 2-methoxy-6-polyprenyl-1,4-benzoquinol methylase: D648_22370.
8. 5-Methoxy-2-methyl-3-(all-trans-polyprenyl)benzene-1,4-diol => 3-Demethylubiquinol. 5-Methoxy-2-methyl-3-(all-trans-polyprenyl)benzene-1,4-diol + Reduced acceptor + Oxygen <=> 3-Demethylubiquinol + Acceptor + H2O (R12067, EC 1.14.99.60). Catalysed by 3-demethoxyubiquinol 3-hydroxylase: ubiF (D648_2710).
9. 3-Demethylubiquinol => Ubiquinol. S-Adenosyl-L-methionine + 3-Demethylubiquinol <=> S-Adenosyl-L-homocysteine + Ubiquinol (R12657, EC 2.1.1.64). Catalysed by 2-polyprenyl-6-hydroxyphenyl methylase / 3-demethylubiquinone-9 3-methyltransferase: D648_6910.

[Tetrahydrofolate biosynthesis, GTP => THF (module M00126, complete in this genome)]
1. GTP => Formamidopyrimidine nucleoside triphosphate. GTP + H2O <=> Formamidopyrimidine nucleoside triphosphate (R00428, EC 3.5.4.16). Catalysed by GTP cyclohydrolase IA: D648_17500.
2. Formamidopyrimidine nucleoside triphosphate => 2,5-Diaminopyrimidine nucleoside triphosphate. Formamidopyrimidine nucleoside triphosphate + H2O <=> 2,5-Diaminopyrimidine nucleoside triphosphate + Formate (R05046, EC 3.5.4.16). Catalysed by GTP cyclohydrolase IA: D648_17500.
3. 2,5-Diaminopyrimidine nucleoside triphosphate <=> 2,5-Diamino-6-(5'-triphosphoryl-3',4'-trihydroxy-2'-oxopentyl)-amino-4-oxopyrimidine (R05048, EC 3.5.4.16). Catalysed by GTP cyclohydrolase IA: D648_17500.
4. 2,5-Diamino-6-(5'-triphosphoryl-3',4'-trihydroxy-2'-oxopentyl)-amino-4-oxopyrimidine => 7,8-Dihydroneopterin 3'-triphosphate. 7,8-Dihydroneopterin 3'-triphosphate + H2O <=> 2,5-Diamino-6-(5'-triphosphoryl-3',4'-trihydroxy-2'-oxopentyl)-amino-4-oxopyrimidine (R04639, EC 3.5.4.16). Catalysed by GTP cyclohydrolase IA: D648_17500.
5. 7,8-Dihydroneopterin 3'-triphosphate => Dihydroneopterin phosphate. 7,8-Dihydroneopterin 3'-triphosphate + H2O <=> Dihydroneopterin phosphate + Diphosphate (R04638, EC 3.6.1.67). Catalysed by dihydroneopterin triphosphate diphosphatase: D648_5800.
6. Dihydroneopterin phosphate => 7,8-Dihydroneopterin. Reaction R04621.
7. 7,8-Dihydroneopterin => 6-(Hydroxymethyl)-7,8-dihydropterin. 7,8-Dihydroneopterin <=> Glycolaldehyde + 6-(Hydroxymethyl)-7,8-dihydropterin (R03504, EC 4.1.2.25). Catalysed by 7,8-dihydroneopterin aldolase/epimerase/oxygenase: folB (D648_17410).
8. 6-(Hydroxymethyl)-7,8-dihydropterin => 6-Hydroxymethyl-7,8-dihydropterin diphosphate. ATP + 6-(Hydroxymethyl)-7,8-dihydropterin <=> AMP + 6-Hydroxymethyl-7,8-dihydropterin diphosphate (R03503, EC 2.7.6.3). Catalysed by 2-amino-4-hydroxy-6-hydroxymethyldihydropteridine diphosphokinase: folK (D648_19050).
9. From the product of step 7: 6-(Hydroxymethyl)-7,8-dihydropterin => Dihydropteroate. 6-(Hydroxymethyl)-7,8-dihydropterin + 4-Aminobenzoate <=> Dihydropteroate + H2O (R03066, EC 2.5.1.15). Catalysed by dihydropteroate synthase: folP (D648_22860).
10. From the product of step 8: 6-Hydroxymethyl-7,8-dihydropterin diphosphate => Dihydropteroate. 6-Hydroxymethyl-7,8-dihydropterin diphosphate + 4-Aminobenzoate <=> Diphosphate + Dihydropteroate (R03067, EC 2.5.1.15). Catalysed by dihydropteroate synthase: folP.
11. Dihydropteroate => Dihydrofolate. ATP + Dihydropteroate + L-Glutamate <=> ADP + Orthophosphate + Dihydrofolate (R02237, EC 6.3.2.12, 6.3.2.17). Catalysed by dihydrofolate synthase / folylpolyglutamate synthase: D648_13340.
12. Dihydrofolate <=> Tetrahydrofolate. Tetrahydrofolate + NAD+ <=> Dihydrofolate + NADH + H+ (R00936, EC 1.5.1.3). Catalysed by dihydrofolate reductase: D648_9760. Alternatively: Tetrahydrofolate + NADP+ <=> Dihydrofolate + NADPH + H+ (R00939, EC 1.5.1.3). Catalysed by dihydrofolate reductase: D648_9760.

[Pyrimidine ribonucleotide biosynthesis, UMP => UDP/UTP,CDP/CTP (module M00052, complete in this genome)]
1. UMP <=> UDP. ATP + UMP <=> ADP + UDP (R00158, EC 2.7.4.22). Catalysed by uridylate kinase: D648_15530.
2. UDP <=> UTP. ATP + UDP <=> ADP + UTP (R00156, EC 2.7.4.6). Catalysed by nucleoside-diphosphate kinase: D648_7800.
3. UTP => CTP. ATP + UTP + Ammonia <=> ADP + Orthophosphate + CTP (R00571, EC 6.3.4.2). Catalysed by CTP synthase: pyrG (D648_20610). Alternatively: ATP + UTP + L-Glutamine + H2O <=> ADP + Orthophosphate + CTP + L-Glutamate (R00573, EC 6.3.4.2). Catalysed by CTP synthase: pyrG.
4. CTP <=> CDP. ATP + CDP <=> ADP + CTP (R00570, EC 2.7.4.6). Catalysed by nucleoside-diphosphate kinase: D648_7800.

[Coenzyme A biosynthesis, pantothenate => CoA (module M00120, complete in this genome)]
1. Pantothenate => D-4'-Phosphopantothenate. ATP + Pantothenate <=> ADP + D-4'-Phosphopantothenate (R03018, EC 2.7.1.33). Catalysed by type I pantothenate kinase: coaA (D648_2020).
2. D-4'-Phosphopantothenate => (R)-4'-Phosphopantothenoyl-L-cysteine. CTP + D-4'-Phosphopantothenate + L-Cysteine <=> CMP + Diphosphate + (R)-4'-Phosphopantothenoyl-L-cysteine (R04231, EC 6.3.2.5). Catalysed by phosphopantothenoylcysteine decarboxylase / phosphopantothenate---cysteine ligase: coaBC (D648_3290).
3. (R)-4'-Phosphopantothenoyl-L-cysteine => Pantetheine 4'-phosphate. (R)-4'-Phosphopantothenoyl-L-cysteine <=> Pantetheine 4'-phosphate + CO2 (R03269, EC 4.1.1.36). Catalysed by phosphopantothenoylcysteine decarboxylase / phosphopantothenate---cysteine ligase: coaBC.
4. Pantetheine 4'-phosphate => Dephospho-CoA. ATP + Pantetheine 4'-phosphate <=> Diphosphate + Dephospho-CoA (R03035, EC 2.7.7.3). Catalysed by pantetheine-phosphate adenylyltransferase: D648_17700.
5. Dephospho-CoA => CoA. ATP + Dephospho-CoA <=> ADP + CoA (R00130, EC 2.7.1.24). Catalysed by dephospho-CoA kinase: D648_9830.

[Biotin biosynthesis, pimeloyl-ACP/CoA => biotin (module M00123, complete in this genome)]
1. Pimeloyl-[acyl-carrier protein] => 8-Amino-7-oxononanoate. Pimeloyl-[acyl-carrier protein] + L-Alanine <=> 8-Amino-7-oxononanoate + Acyl-carrier protein + CO2 (R10124, EC 2.3.1.47). Catalysed by 8-amino-7-oxononanoate synthase: bioF (D648_9120).
2. New starting compound: Pimeloyl-CoA => 8-Amino-7-oxononanoate. Pimeloyl-CoA + L-Alanine <=> 8-Amino-7-oxononanoate + CoA + CO2 (R03210, EC 2.3.1.47). Catalysed by 8-amino-7-oxononanoate synthase: bioF.
3. 8-Amino-7-oxononanoate => 7,8-Diaminononanoate. S-Adenosyl-L-methionine + 8-Amino-7-oxononanoate <=> S-Adenosyl-4-methylthio-2-oxobutanoate + 7,8-Diaminononanoate (R03231, EC 2.6.1.62). Catalysed by adenosylmethionine---8-amino-7-oxononanoate aminotransferase: D648_9130.
4. 7,8-Diaminononanoate => Dethiobiotin. ATP + 7,8-Diaminononanoate + CO2 <=> ADP + Orthophosphate + Dethiobiotin (R03182, EC 6.3.3.3). Catalysed by dethiobiotin synthetase: bioD (D648_12670), D648_9090.
5. Dethiobiotin => Biotin. Dethiobiotin + Sulfur donor + 2 S-Adenosyl-L-methionine + 2 e- + 2 H+ <=> Biotin + 2 L-Methionine + 2 5'-Deoxyadenosine (R01078, EC 2.8.1.6). Catalysed by biotin synthase: bioB (D648_10110).

[Molybdenum cofactor biosynthesis, GTP => molybdenum cofactor (module M00880, complete in this genome)]
1. GTP => (8S)-3',8-Cyclo-7,8-dihydroguanosine 5'-triphosphate. GTP + S-Adenosyl-L-methionine + Reduced acceptor <=> (8S)-3',8-Cyclo-7,8-dihydroguanosine 5'-triphosphate + 5'-Deoxyadenosine + L-Methionine + Acceptor (R09394, EC 4.1.99.22). Catalysed by GTP 3',8-cyclase: D648_13260.
2. (8S)-3',8-Cyclo-7,8-dihydroguanosine 5'-triphosphate => Precursor Z. (8S)-3',8-Cyclo-7,8-dihydroguanosine 5'-triphosphate + H2O <=> Precursor Z + Diphosphate (R11372, EC 4.6.1.17). Catalysed by cyclic pyranopterin monophosphate synthase: moaC (D648_13280).
3. Precursor Z => Molybdopterin. Precursor Z + 2 Thiocarboxy-[sulfur-carrier protein] <=> Molybdopterin + 2 Sulfur-carrier protein (R09395, EC 2.8.1.12). Catalysed by molybdopterin synthase catalytic subunit: D648_13300.
4. Molybdopterin => Adenylated molybdopterin. ATP + Molybdopterin <=> Diphosphate + Adenylated molybdopterin (R09726, EC 2.7.7.75). Catalysed by molybdopterin adenylyltransferase: D648_1970.
5. Adenylated molybdopterin => Molybdoenzyme molybdenum cofactor. Adenylated molybdopterin + Molybdate <=> Molybdoenzyme molybdenum cofactor + AMP + H2O (R09735, EC 2.10.1.1). Catalysed by molybdopterin molybdotransferase: D648_16070.

[Adenine ribonucleotide biosynthesis, IMP => ADP,ATP (module M00049, complete in this genome)]
1. IMP => N6-(1,2-Dicarboxyethyl)-AMP. GTP + IMP + L-Aspartate <=> GDP + Orthophosphate + N6-(1,2-Dicarboxyethyl)-AMP (R01135, EC 6.3.4.4). Catalysed by adenylosuccinate synthase: purA (D648_17300).
2. N6-(1,2-Dicarboxyethyl)-AMP => AMP. N6-(1,2-Dicarboxyethyl)-AMP <=> Fumarate + AMP (R01083, EC 4.3.2.2). Catalysed by adenylosuccinate lyase: D648_15430.
3. AMP => ADP. ATP + AMP <=> 2 ADP (R00127, EC 2.7.4.3). Catalysed by adenylate kinase: D648_5980.
4. ADP => ATP. ATP + NDP <=> ADP + Nucleoside triphosphate (R00331, EC 2.7.4.6). Catalysed by nucleoside-diphosphate kinase: D648_7800.

[Lipoic acid biosynthesis, plants and bacteria, octanoyl-ACP => dihydrolipoyl-E2/H (module M00881, complete in this genome)]
1. Octanoyl-[acp] => [Lipoyl-carrier protein E2]-N6-octanoyl-L-lysine. Octanoyl-[acp] + Lipoyl-carrier protein E2 <=> [Lipoyl-carrier protein E2]-N6-octanoyl-L-lysine + Acyl-carrier protein (R12427, EC 2.3.1.181). Catalysed by lipoyl(octanoyl) transferase: D648_24930.
2. [Lipoyl-carrier protein E2]-N6-octanoyl-L-lysine => Enzyme N6-(dihydrolipoyl)lysine. [Lipoyl-carrier protein E2]-N6-octanoyl-L-lysine + [Fe-S] cluster scaffold protein carrying a [4Fe-4S]2+ cluster + 2 S-Adenosyl-L-methionine + 2 Reduced [2Fe-2S] ferredoxin + 8 H+ <=> Enzyme N6-(dihydrolipoyl)lysine + [Fe-S] cluster scaffold protein + 2 Hydrogen sulfide + 4 Fe2+ + 2 L-Methionine + 2 5'-Deoxyadenosine + 2 Oxidized [2Fe-2S] ferredoxin (R12423, EC 2.8.1.8). Catalysed by lipoyl synthase: lipA (D648_24920).
3. From the substrate of step 1: Octanoyl-[acp] => [Glycine cleavage system H]-N6-octanoyl-L-lysine. Octanoyl-[acp] + Glycine cleavage system H <=> [Glycine cleavage system H]-N6-octanoyl-L-lysine + Acyl-carrier protein (R12428, EC 2.3.1.181). Catalysed by lipoyl(octanoyl) transferase: D648_24930.
4. [Glycine cleavage system H]-N6-octanoyl-L-lysine => Dihydrolipoylprotein. [Glycine cleavage system H]-N6-octanoyl-L-lysine + [Fe-S] cluster scaffold protein carrying a [4Fe-4S]2+ cluster + 2 S-Adenosyl-L-methionine + 2 Reduced [2Fe-2S] ferredoxin + 8 H+ <=> Dihydrolipoylprotein + [Fe-S] cluster scaffold protein + 2 Hydrogen sulfide + 4 Fe2+ + 2 L-Methionine + 2 5'-Deoxyadenosine + 2 Oxidized [2Fe-2S] ferredoxin (R12424, EC 2.8.1.8). Catalysed by lipoyl synthase: lipA.

[Riboflavin biosynthesis, plants and bacteria, GTP => riboflavin/FMN/FAD (module M00125, partly present)]
1. GTP => 2,5-Diamino-6-(5-phospho-D-ribosylamino)pyrimidin-4(3H)-one. GTP + 4 H2O <=> Formate + 2,5-Diamino-6-(5-phospho-D-ribosylamino)pyrimidin-4(3H)-one + 2 Orthophosphate (R00425, EC 3.5.4.25). Catalysed by 3,4-dihydroxy 2-butanone 4-phosphate synthase / GTP cyclohydrolase II: D648_8120.
2. 2,5-Diamino-6-(5-phospho-D-ribosylamino)pyrimidin-4(3H)-one => 5-Amino-6-(5'-phosphoribosylamino)uracil. 2,5-Diamino-6-(5-phospho-D-ribosylamino)pyrimidin-4(3H)-one + H2O <=> 5-Amino-6-(5'-phosphoribosylamino)uracil + Ammonia (R03459, EC 3.5.4.26). Catalysed by diaminohydroxyphosphoribosylaminopyrimidine deaminase / 5-amino-6-(5-phosphoribosylamino)uracil reductase: ribD (D648_8100).
3. 5-Amino-6-(5'-phosphoribosylamino)uracil => 5-Amino-6-(5'-phospho-D-ribitylamino)uracil. 5-Amino-6-(5'-phospho-D-ribitylamino)uracil + NADP+ <=> 5-Amino-6-(5'-phosphoribosylamino)uracil + NADPH + H+ (R03458, EC 1.1.1.193). Catalysed by diaminohydroxyphosphoribosylaminopyrimidine deaminase / 5-amino-6-(5-phosphoribosylamino)uracil reductase: ribD.
4. 5-Amino-6-(5'-phospho-D-ribitylamino)uracil => 5-Amino-6-(1-D-ribitylamino)uracil. Reaction R07280.
5. New starting compound: D-Ribulose 5-phosphate => L-3,4-Dihydroxybutan-2-one 4-phosphate. D-Ribulose 5-phosphate <=> L-3,4-Dihydroxybutan-2-one 4-phosphate + Formate (R07281, EC 4.1.99.12). Catalysed by 3,4-dihydroxy 2-butanone 4-phosphate synthase / GTP cyclohydrolase II: D648_8120.
6. 5-Amino-6-(1-D-ribitylamino)uracil + L-3,4-Dihydroxybutan-2-one 4-phosphate => 6,7-Dimethyl-8-(D-ribityl)lumazine. 5-Amino-6-(1-D-ribitylamino)uracil + L-3,4-Dihydroxybutan-2-one 4-phosphate <=> 6,7-Dimethyl-8-(D-ribityl)lumazine + 2 H2O + Orthophosphate (R04457, EC 2.5.1.78). Catalysed by 6,7-dimethyl-8-ribityllumazine synthase: D648_8130.
7. 6,7-Dimethyl-8-(D-ribityl)lumazine => Riboflavin. 2 6,7-Dimethyl-8-(D-ribityl)lumazine <=> Riboflavin + 5-Amino-6-(1-D-ribitylamino)uracil (R00066, EC 2.5.1.9). Catalysed by riboflavin synthase: D648_8110.
8. Riboflavin => FMN. ATP + Riboflavin <=> ADP + FMN (R00549, EC 2.7.1.26). Catalysed by riboflavin kinase / FMN adenylyltransferase: ribF (D648_4590).
9. FMN => FAD. ATP + FMN <=> Diphosphate + FAD (R00161, EC 2.7.7.2). Catalysed by riboflavin kinase / FMN adenylyltransferase: ribF.

[De novo pyrimidine biosynthesis, glutamine (+ PRPP) => UMP (module M00051, partly present)]
1. L-Glutamine => Carbamoyl phosphate. 2 ATP + L-Glutamine + HCO3- + H2O <=> 2 ADP + Orthophosphate + L-Glutamate + Carbamoyl phosphate (R00575, EC 6.3.5.5). Catalysed by carbamoyl-phosphate synthase large subunit: carB (D648_410); carbamoyl-phosphate synthase small subunit: D648_420.
2. Carbamoyl phosphate => N-Carbamoyl-L-aspartate. Reaction R01397.
3. N-Carbamoyl-L-aspartate => (S)-Dihydroorotate. Reaction R01993.
4. (S)-Dihydroorotate => Orotate. (S)-Dihydroorotate + Fumarate <=> Orotate + Succinate (R01867, EC 1.3.98.1). Catalysed by dihydroorotate dehydrogenase (fumarate): D648_7350. Alternatively: (S)-Dihydroorotate + Quinone <=> Orotate + Hydroquinone (R01868, EC 1.3.5.2). Catalysed by dihydroorotate dehydrogenase: D648_11570.
5. Orotate + 5-Phospho-alpha-D-ribose 1-diphosphate => Orotidine 5'-phosphate. Orotidine 5'-phosphate + Diphosphate <=> Orotate + 5-Phospho-alpha-D-ribose 1-diphosphate (R01870, EC 2.4.2.10). Catalysed by orotate phosphoribosyltransferase: D648_7950.
6. Orotidine 5'-phosphate => UMP. Orotidine 5'-phosphate <=> UMP + CO2 (R00965, EC 4.1.1.23). Catalysed by orotidine-5'-phosphate decarboxylase: D648_13870.

[C1-unit interconversion, prokaryotes (module M00140, partly present)]
1. Tetrahydrofolate => 5,10-Methylenetetrahydrofolate. 5,10-Methylenetetrahydrofolate + Glycine + H2O <=> Tetrahydrofolate + L-Serine (R00945, EC 2.1.2.1). Catalysed by glycine hydroxymethyltransferase: glyA (D648_19870).
2. 5,10-Methylenetetrahydrofolate <=> 5,10-Methenyltetrahydrofolate. 5,10-Methylenetetrahydrofolate + NADP+ <=> 5,10-Methenyltetrahydrofolate + NADPH (R01220, EC 1.5.1.5). Catalysed by methylenetetrahydrofolate dehydrogenase (NADP+) / methenyltetrahydrofolate cyclohydrolase: D648_16660.
3. 5,10-Methenyltetrahydrofolate <=> 10-Formyltetrahydrofolate. 5,10-Methenyltetrahydrofolate + H2O <=> 10-Formyltetrahydrofolate + H+ (R01655, EC 3.5.4.9). Catalysed by methylenetetrahydrofolate dehydrogenase (NADP+) / methenyltetrahydrofolate cyclohydrolase: D648_16660.
4. 10-Formyltetrahydrofolate => Tetrahydrofolate. Reaction R00943.

[Further reactions]
  Uroporphyrinogen III => Precorrin 2. 2 S-Adenosyl-L-methionine + Uroporphyrinogen III <=> 2 S-Adenosyl-L-homocysteine + Precorrin 2 (R03194, EC 2.1.1.107). Catalysed by uroporphyrin-III C-methyltransferase: D648_17590.
  Adenylyl-[sulfur-carrier protein] => Thiocarboxy-[sulfur-carrier protein]. [Enzyme]-S-sulfanylcysteine + Adenylyl-[sulfur-carrier protein] + Reduced acceptor <=> AMP + Thiocarboxy-[sulfur-carrier protein] + [Enzyme]-cysteine + Acceptor (R07461, EC 2.8.1.4). Catalysed by tRNA uracil 4-sulfurtransferase: D648_16650.
  4-Amino-2-methyl-5-(phosphooxymethyl)pyrimidine => 4-Amino-5-hydroxymethyl-2-methylpyrimidine diphosphate. ATP + 4-Amino-2-methyl-5-(phosphooxymethyl)pyrimidine <=> ADP + 4-Amino-5-hydroxymethyl-2-methylpyrimidine diphosphate (R04509, EC 2.7.4.7). Catalysed by hydroxymethylpyrimidine kinase / phosphomethylpyrimidine kinase / thiamine-phosphate diphosphorylase: D648_5540.
  4-Amino-5-hydroxymethyl-2-methylpyrimidine diphosphate + 2-(2-Carboxy-4-methylthiazol-5-yl)ethyl phosphate => Thiamin monophosphate. 4-Amino-5-hydroxymethyl-2-methylpyrimidine diphosphate + 2-(2-Carboxy-4-methylthiazol-5-yl)ethyl phosphate <=> Thiamin monophosphate + Diphosphate + CO2 (R10712, EC 2.5.1.3). Catalysed by hydroxymethylpyrimidine kinase / phosphomethylpyrimidine kinase / thiamine-phosphate diphosphorylase: D648_5540.
  Thiamin monophosphate => Thiamin diphosphate. ATP + Thiamin monophosphate <=> ADP + Thiamin diphosphate (R00617, EC 2.7.4.16). Catalysed by thiamine-monophosphate kinase: D648_18690.
  Coproporphyrin III => Fe-coproporphyrin III. Fe-coproporphyrin III + 2 H+ <=> Coproporphyrin III + Fe2+ (R11329, EC 4.99.1.9). Catalysed by protoporphyrin/coproporphyrin ferrochelatase: D648_4240.
  L-Formylkynurenine => L-Kynurenine. L-Formylkynurenine + H2O <=> Formate + L-Kynurenine (R01959, EC 3.5.1.9). Catalysed by arylformamidase: D648_1750.
  D-Glucose 1-phosphate => UDP-glucose. UTP + D-Glucose 1-phosphate <=> Diphosphate + UDP-glucose (R00289, EC 2.7.7.9). Catalysed by UTP--glucose-1-phosphate uridylyltransferase: galU (D648_14250).
  L-Gulonate => L-Gulono-1,4-lactone. L-Gulono-1,4-lactone + H2O <=> L-Gulonate (R02933, EC 3.1.1.17). Catalysed by gluconolactonase: D648_290.
  2-Oxo-3-hydroxy-4-phosphobutanoate <=> O-Phospho-4-hydroxy-L-threonine. O-Phospho-4-hydroxy-L-threonine + 2-Oxoglutarate <=> 2-Oxo-3-hydroxy-4-phosphobutanoate + L-Glutamate (R05085, EC 2.6.1.52). Catalysed by phosphoserine aminotransferase: D648_11740.
  Pyridoxine phosphate => Pyridoxal phosphate. Pyridoxine phosphate + Oxygen <=> Hydrogen peroxide + Pyridoxal phosphate (R00278, EC 1.4.3.5). Catalysed by pyridoxamine 5'-phosphate oxidase: pdxH (D648_740).
  L-Valine <=> 3-Methyl-2-oxobutanoic acid. L-Valine + 2-Oxoglutarate <=> 3-Methyl-2-oxobutanoic acid + L-Glutamate (R01214, EC 2.6.1.42). Catalysed by branched-chain amino acid aminotransferase: D648_18830.
  8-Amino-7-(carboxyamino)nonanoate => Dethiobiotin. 8-Amino-7-(carboxyamino)nonanoate + ATP <=> Dethiobiotin + ADP + Orthophosphate (R12934, EC 6.3.3.3). Catalysed by dethiobiotin synthetase: bioD, D648_9090.
  L-Glutamate => gamma-L-Glutamyl-L-cysteine. ATP + L-Glutamate + L-Cysteine <=> ADP + Orthophosphate + gamma-L-Glutamyl-L-cysteine (R00894, EC 6.3.2.2). Catalysed by glutamate---cysteine ligase: D648_22050.
  D-Ribose 5-phosphate + D-Glyceraldehyde 3-phosphate + L-Glutamine => Pyridoxal phosphate. D-Ribose 5-phosphate + D-Glyceraldehyde 3-phosphate + L-Glutamine <=> Pyridoxal phosphate + L-Glutamate + 3 H2O + Orthophosphate (R10089, EC 4.3.3.6). Catalysed by pyridoxal 5'-phosphate synthase pdxS subunit: D648_23320; pyridoxal 5'-phosphate synthase pdxT subunit: D648_23330.
  Chorismate => 4-Amino-4-deoxychorismate. Chorismate + L-Glutamine <=> 4-Amino-4-deoxychorismate + L-Glutamate (R01716, EC 2.6.1.85). Catalysed by para-aminobenzoate synthetase component II: D648_20100; para-aminobenzoate synthetase component I: D648_20120.
  4-Amino-4-deoxychorismate => 4-Aminobenzoate. 4-Amino-4-deoxychorismate <=> 4-Aminobenzoate + Pyruvate (R05553, EC 4.1.3.38). Catalysed by 4-amino-4-deoxychorismate lyase: D648_20130.
  Phylloquinone => Phylloquinol. Phylloquinone + NADH + H+ <=> Phylloquinol + NAD+ (R03816, EC 1.6.5.2). Catalysed by NAD(P)H dehydrogenase (quinone): D648_3400.
  GTP => 7,8-Dihydroneopterin 3'-triphosphate. GTP + H2O <=> 7,8-Dihydroneopterin 3'-triphosphate + Formate (R00424, EC 3.5.4.16). Catalysed by GTP cyclohydrolase IA: D648_17500.
  7,8-Dihydroneopterin 3'-triphosphate => 6-Pyruvoyltetrahydropterin. 7,8-Dihydroneopterin 3'-triphosphate <=> 6-Pyruvoyltetrahydropterin + Triphosphate (R04286, EC 4.2.3.12). Catalysed by 6-pyruvoyltetrahydropterin/6-carboxytetrahydropterin synthase: queD (D648_18270).
  4-Methyl-5-(2-phosphooxyethyl)thiazole + 4-Amino-5-hydroxymethyl-2-methylpyrimidine diphosphate => Thiamin monophosphate. 4-Amino-5-hydroxymethyl-2-methylpyrimidine diphosphate + 4-Methyl-5-(2-phosphooxyethyl)thiazole <=> Diphosphate + Thiamin monophosphate (R03223, EC 2.5.1.3). Catalysed by hydroxymethylpyrimidine kinase / phosphomethylpyrimidine kinase / thiamine-phosphate diphosphorylase: D648_5540.
  Menaquinone => Menaquinol. Menaquinone + H+ + NADH <=> Menaquinol + NAD+ (R02964, EC 1.6.5.2). Catalysed by NAD(P)H dehydrogenase (quinone): D648_3400.
  NAD+ => NADP+. ATP + NAD+ <=> ADP + NADP+ (R00104, EC 2.7.1.23). Catalysed by NAD+ kinase: D648_19910.
  Dihydrofolate <=> Folate. Dihydrofolate + NAD+ <=> Folate + NADH + H+ (R02235, EC 1.5.1.3). Catalysed by dihydrofolate reductase: D648_9760.
  Folate => Tetrahydrofolate. Tetrahydrofolate + 2 NAD+ <=> Folate + 2 NADH + 2 H+ (R00937, EC 1.5.1.3). Catalysed by dihydrofolate reductase: D648_9760.
  Tetrahydrofolate <=> THF-L-glutamate. ATP + Tetrahydrofolate + L-Glutamate <=> ADP + Orthophosphate + THF-L-glutamate (R00942, EC 6.3.2.17). Catalysed by dihydrofolate synthase / folylpolyglutamate synthase: D648_13340.
  Folate => Tetrahydrofolate. Tetrahydrofolate + 2 NADP+ <=> Folate + 2 NADPH + 2 H+ (R00940, EC 1.5.1.3). Catalysed by dihydrofolate reductase: D648_9760.
  Dihydrofolate <=> Folate. Dihydrofolate + NADP+ <=> Folate + NADPH + H+ (R02236, EC 1.5.1.3). Catalysed by dihydrofolate reductase: D648_9760.
  4-Amino-5-hydroxymethyl-2-methylpyrimidine => 4-Amino-2-methyl-5-(phosphooxymethyl)pyrimidine. ATP + 4-Amino-5-hydroxymethyl-2-methylpyrimidine <=> ADP + 4-Amino-2-methyl-5-(phosphooxymethyl)pyrimidine (R03471, EC 2.7.1.49). Catalysed by hydroxymethylpyrimidine kinase / phosphomethylpyrimidine kinase / thiamine-phosphate diphosphorylase: D648_5540.
  5-(2-Hydroxyethyl)-4-methylthiazole => 4-Methyl-5-(2-phosphooxyethyl)thiazole. ATP + 5-(2-Hydroxyethyl)-4-methylthiazole <=> ADP + 4-Methyl-5-(2-phosphooxyethyl)thiazole (R04448, EC 2.7.1.50). Catalysed by hydroxyethylthiazole kinase: D648_5560.
  Enzyme N6-(dihydrolipoyl)lysine <=> Enzyme N6-(lipoyl)lysine. Enzyme N6-(dihydrolipoyl)lysine + NAD+ <=> Enzyme N6-(lipoyl)lysine + NADH + H+ (R07618, EC 1.8.1.4). Catalysed by dihydrolipoyl dehydrogenase: lpdA (D648_11600).
  Pyridoxal <=> Pyridoxal phosphate. ATP + Pyridoxal <=> ADP + Pyridoxal phosphate (R00174, EC 2.7.1.35). Catalysed by pyridoxine kinase: D648_24290.
  L-Methionine => S-Adenosyl-L-methionine. Orthophosphate + Diphosphate + S-Adenosyl-L-methionine <=> ATP + L-Methionine + H2O (R00177, EC 2.5.1.6). Catalysed by S-adenosylmethionine synthetase: metK (D648_7040).
  Pyridoxine <=> Pyridoxine phosphate. ATP + Pyridoxine <=> ADP + Pyridoxine phosphate (R01909, EC 2.7.1.35). Catalysed by pyridoxine kinase: D648_24290.
  L-Cysteine => [Enzyme]-S-sulfanylcysteine. [Enzyme]-cysteine + L-Cysteine <=> [Enzyme]-S-sulfanylcysteine + L-Alanine (R07460, EC 2.8.1.7). Catalysed by cysteine desulfurase: D648_9580.
  7,8-Dihydrobiopterin => Tetrahydrobiopterin. Tetrahydrobiopterin + NADP+ <=> 7,8-Dihydrobiopterin + NADPH + H+ (R11765, EC 1.5.1.3). Catalysed by dihydrofolate reductase: D648_9760.
  THF-polyglutamate <=> THF-polyglutamate. ATP + THF-polyglutamate(n) + L-Glutamate <=> ADP + Orthophosphate + THF-polyglutamate(n+1) (R04241, EC 6.3.2.17). Catalysed by dihydrofolate synthase / folylpolyglutamate synthase: D648_13340.

[Modules complete in this genome]
  Tetrahydrofolate biosynthesis, GTP => THF (M00126)
  Adenine ribonucleotide biosynthesis, IMP => ADP,ATP (M00049)
  Pyrimidine ribonucleotide biosynthesis, UMP => UDP/UTP,CDP/CTP (M00052)
  Menaquinone biosynthesis, chorismate (+ polyprenyl-PP) => menaquinol (M00116)
  Ubiquinone biosynthesis, prokaryotes, chorismate (+ polyprenyl-PP) => ubiquinol (M00117)
  Coenzyme A biosynthesis, pantothenate => CoA (M00120)
  Heme biosynthesis, plants and bacteria, glutamate => heme (M00121)
  Biotin biosynthesis, pimeloyl-ACP/CoA => biotin (M00123)
  Pimeloyl-ACP biosynthesis, BioC-BioH pathway, malonyl-ACP => pimeloyl-ACP (M00572)
  Lipoic acid biosynthesis, plants and bacteria, octanoyl-ACP => dihydrolipoyl-E2/H (M00881)
  Molybdenum cofactor biosynthesis, GTP => molybdenum cofactor (M00880)
  Pyridoxal phosphate biosynthesis, R5P + glyceraldehyde-3P + glutamine => pyridoxal-P (M00916)
